Starch and sucrose metabolism in Olsenella profusa F0195
Subsystem of EMBL GEMs Olsenella profusa F0195, a genome-scale metabolic model of Olsenella profusa F0195. It holds 5 reactions and 5 genes.
The model file names no subsystems; reactions are grouped by the subsystem or pathway that their identifiers have in BiGG, VMH, KEGG or MetaCyc, so a group may be only a fragment of its pathway.

reaction | equation | compartment | EC | gene rule | PMID
Beta-glucosidase | H2O + Cellobiose => 2 D-Glucose | cytosol | 3.2.1.74 | WP_021725139.1 | -
Beta-glucoside kinase | ATP + H2O + Cellobiose => ADP + D-Glucose 6-phosphate + D-Glucose + H+ | cytosol | - | WP_021727419.1 | -
Beta-fructofuranosidase | H2O + Alpha,alpha'-Trehalose 6-phosphate => D-Fructose + D-Glucose 6-phosphate | cytosol | - | WP_021724950.1 | -
Maltose 6  phosphate glucosidase | H2O + Maltose 6'-phosphate => D-Glucose 6-phosphate + D-Glucose | cytosol | 3.2.1.122 | WP_021724950.1 | -
Alpha glucosidase | H2O + Maltose => 2 D-Glucose | cytosol | 3.2.1.20 | WP_021725046.1 or WP_021725904.1 | -